De Novo Triacylglycerol Biosynthesis TG(15:0/18:1(9Z)/20:5(5Z,8Z,11Z,14Z,17Z)) (SMP0017197, PW018072)

Organism: Homo sapiens
Category: Metabolic

Description:
A triglyceride (TG, triacylglycerol, TAG, or triacylglyceride) is an ester derived from glycerol and three fatty acids. Triglycerides are the main constituents of body fat in humans and other animals, as well as vegetable fat. They are also present in the blood to enable the bidirectional transference of adipose fat and blood glucose from the liver, and are a major component of human skin oils. (Wikipedia) De novo biosynthesis of triglycerides is also known as the phosphatidic acid pathway, and it is mainly associated with the liver and adipose tissue. All membrane-localized enzymes are coloured dark green in the image. First, dihydroxyacetone phosphate (or glycerone phosphate) from glycolysis is used by the cytosolic enzyme glycerol-3-phosphate dehydrogenase [NAD(+)] to synthesize sn-glycerol 3-phosphate. Second, the mitochondrial outer membrane enzyme glycerol-3-phosphate acyltransferase esterifies an acyl-group to the sn-1 position of sn-glycerol 3-phosphate to form 1-acyl-sn-glycerol 3-phosphate (lysophosphatidic acid or LPA). The next three steps are localized to the endoplasmic reticulum membrane. The enzyme 1-acyl-sn-glycerol-3-phosphate acyltransferase converts LPA into phosphatidic acid (1,2-diacyl-sn-glycerol 3-phosphate) by esterifying an acyl-group to the sn-2 position of the glycerol backbone. Next, magnesium-dependent phosphatidate phosphatase catalyzes the conversion of phosphatidic acid into diacylglycerol. Last, the enzyme diacylglycerol O-acyltransferase synthesizes triacylglycerol from diacylglycerol and a fatty acyl-CoA.

Proteins:
Glycerol-3-phosphate acyltransferase 1, mitochondrial (GPAM, Q9HCL2); Glycerol-3-phosphate dehydrogenase [NAD(+)], cytoplasmic (GPD1, P21695); 1-acyl-sn-glycerol-3-phosphate acyltransferase alpha (AGPAT1, Q99943); Diacylglycerol O-acyltransferase 1 (DGAT1, O75907); Phosphatidate phosphatase LPIN1 (LPIN1, Q14693)

Metabolites:
Coenzyme A; DG(15:0/18:1(9Z)/0:0); Dihydroxyacetone phosphate; Eicosapentaenoyl-CoA; Glycerol 3-phosphate; Hydrogen Ion; LPA(15:0/0:0); NAD; NADH; Oleoyl-CoA; PA(15:0/18:1(9Z)); Pentadecanoyl-CoA; Phosphate; TG(15:0/18:1(9Z)/20:5(5Z,8Z,11Z,14Z,17Z)); Water

Steps:
1. NADH + Dihydroxyacetone phosphate + Hydrogen Ion => NAD + Glycerol 3-phosphate; catalysed by Glycerol-3-phosphate dehydrogenase [NAD(+)], cytoplasmic (GPD1)
2. Pentadecanoyl-CoA + Glycerol 3-phosphate => Coenzyme A + LPA(15:0/0:0); catalysed by Glycerol-3-phosphate acyltransferase 1, mitochondrial (GPAM)
3. Oleoyl-CoA + LPA(15:0/0:0) => Coenzyme A + PA(15:0/18:1(9Z)); catalysed by 1-acyl-sn-glycerol-3-phosphate acyltransferase alpha (AGPAT1)
4. Water + PA(15:0/18:1(9Z)) => DG(15:0/18:1(9Z)/0:0) + Phosphate; catalysed by Phosphatidate phosphatase LPIN1 (LPIN1)
5. DG(15:0/18:1(9Z)/0:0) + Eicosapentaenoyl-CoA => Coenzyme A + TG(15:0/18:1(9Z)/20:5(5Z,8Z,11Z,14Z,17Z)); catalysed by Diacylglycerol O-acyltransferase 1 (DGAT1)

Linked pathways:
Glycolysis via Dihydroxyacetone phosphate

References:
PMID 18238778, PMID 21873652, PMID 16214399, PMID 8944226, PMID 24549054, PMID 7772607, PMID 14702039, PMID 17974005